AGORA2 Streptococcus mutans 2VS1: N-glycan degradation
Organism: Streptococcus mutans 2VS1
4 reactions and 2 genes.

- CMP-N-acetyl-beta-neuraminate(2-) + alpha-N-acetylneuraminosyl-(2->3)-beta-D-galactosyl-(1->4)-beta-D-glucosylceramide(1-) <-> CMP + GD3 + H+ in the cytosol. CMP-N-acetylneuraminate:alpha-N-acetylneuraminyl-2,3-beta-D-galactoside alpha-2,8-N-acetylneuraminyltransferase, encoded by SMU41_RS01005.
- alpha-N-Acetylneuraminyl-2,3-beta-D-galactosyl-R + CMP-N-acetyl-beta-neuraminate(2-) <-> alpha-N-Acetylneuraminyl-2,8-alpha-N-acetylneuraminyl-2,3-beta-D- galactosyl-R + CMP + H+ in the cytosol. CMP-N-acetylneuraminate:alpha-N-acetylneuraminyl-2,3-beta-D-galactoside alpha-2,8-N-acetylneuraminyltransferase, encoded by SMU41_RS01005.
- N-acetylneuraminate + GT1b <-> GQ1 + H2O in the cytosol. Acylneuraminyl hydrolase, encoded by SMU41_RS02140.
- N-acetylneuraminate + D-galactosyl-N-acylsphingosine + H+ <-> N-Acetylneuraminyl-Galactosylceramide + H2O in the cytosol. Acylneuraminyl hydrolase, encoded by SMU41_RS02140.